Carnitine O-palmitoyltransferase 1, muscle isoform (gene CPT1B, UniProt Q92523, HMDBP00308, locus 22q13.33); also called CPT I, CPT1-M, CPTI-M, Carnitine O-palmitoyltransferase I, muscle isoform, Carnitine palmitoyltransferase 1B, Carnitine palmitoyltransferase I-like protein (part 24 of 26)

Organism: Homo sapiens

Associated metabolites:
TG(22:5(4Z,7Z,10Z,13Z,16Z)/24:0/22:5(4Z,7Z,10Z,13Z,16Z)); TG(22:5(4Z,7Z,10Z,13Z,16Z)/24:0/18:3(9Z,12Z,15Z)); TG(22:5(4Z,7Z,10Z,13Z,16Z)/24:0/18:4(6Z,9Z,12Z,15Z)); TG(22:5(4Z,7Z,10Z,13Z,16Z)/24:0/20:4(8Z,11Z,14Z,17Z)); TG(22:5(4Z,7Z,10Z,13Z,16Z)/24:0/20:5(5Z,8Z,11Z,14Z,17Z)); TG(22:5(4Z,7Z,10Z,13Z,16Z)/24:0/22:5(7Z,10Z,13Z,16Z,19Z)); TG(22:5(4Z,7Z,10Z,13Z,16Z)/24:0/22:6(4Z,7Z,10Z,13Z,16Z,19Z)); TG(22:5(4Z,7Z,10Z,13Z,16Z)/24:0/O-18:0); TG(22:5(4Z,7Z,10Z,13Z,16Z)/14:1(9Z)/22:5(4Z,7Z,10Z,13Z,16Z)); TG(22:5(4Z,7Z,10Z,13Z,16Z)/14:1(9Z)/18:3(9Z,12Z,15Z)); TG(22:5(4Z,7Z,10Z,13Z,16Z)/14:1(9Z)/18:4(6Z,9Z,12Z,15Z)); TG(22:5(4Z,7Z,10Z,13Z,16Z)/14:1(9Z)/20:4(8Z,11Z,14Z,17Z)); TG(22:5(4Z,7Z,10Z,13Z,16Z)/14:1(9Z)/20:5(5Z,8Z,11Z,14Z,17Z)); TG(22:5(4Z,7Z,10Z,13Z,16Z)/14:1(9Z)/22:5(7Z,10Z,13Z,16Z,19Z)); TG(22:5(4Z,7Z,10Z,13Z,16Z)/14:1(9Z)/22:6(4Z,7Z,10Z,13Z,16Z,19Z)); TG(22:5(4Z,7Z,10Z,13Z,16Z)/14:1(9Z)/O-18:0); TG(22:5(4Z,7Z,10Z,13Z,16Z)/16:1(9Z)/22:5(4Z,7Z,10Z,13Z,16Z)); TG(22:5(4Z,7Z,10Z,13Z,16Z)/16:1(9Z)/18:3(9Z,12Z,15Z)); TG(22:5(4Z,7Z,10Z,13Z,16Z)/16:1(9Z)/18:4(6Z,9Z,12Z,15Z)); TG(22:5(4Z,7Z,10Z,13Z,16Z)/16:1(9Z)/20:4(8Z,11Z,14Z,17Z)); TG(22:5(4Z,7Z,10Z,13Z,16Z)/16:1(9Z)/20:5(5Z,8Z,11Z,14Z,17Z)); TG(22:5(4Z,7Z,10Z,13Z,16Z)/16:1(9Z)/22:5(7Z,10Z,13Z,16Z,19Z)); TG(22:5(4Z,7Z,10Z,13Z,16Z)/16:1(9Z)/22:6(4Z,7Z,10Z,13Z,16Z,19Z)); TG(22:5(4Z,7Z,10Z,13Z,16Z)/16:1(9Z)/O-18:0); TG(22:5(4Z,7Z,10Z,13Z,16Z)/18:1(11Z)/22:5(4Z,7Z,10Z,13Z,16Z)); TG(22:5(4Z,7Z,10Z,13Z,16Z)/18:1(11Z)/18:3(9Z,12Z,15Z)); TG(22:5(4Z,7Z,10Z,13Z,16Z)/18:1(11Z)/18:4(6Z,9Z,12Z,15Z)); TG(22:5(4Z,7Z,10Z,13Z,16Z)/18:1(11Z)/20:4(8Z,11Z,14Z,17Z)); TG(22:5(4Z,7Z,10Z,13Z,16Z)/18:1(11Z)/20:5(5Z,8Z,11Z,14Z,17Z)); TG(22:5(4Z,7Z,10Z,13Z,16Z)/18:1(11Z)/22:5(7Z,10Z,13Z,16Z,19Z)); TG(22:5(4Z,7Z,10Z,13Z,16Z)/18:1(11Z)/22:6(4Z,7Z,10Z,13Z,16Z,19Z)); TG(22:5(4Z,7Z,10Z,13Z,16Z)/18:1(11Z)/O-18:0); TG(22:5(4Z,7Z,10Z,13Z,16Z)/18:1(9Z)/22:5(4Z,7Z,10Z,13Z,16Z)); TG(22:5(4Z,7Z,10Z,13Z,16Z)/18:1(9Z)/18:3(9Z,12Z,15Z)); TG(22:5(4Z,7Z,10Z,13Z,16Z)/18:1(9Z)/18:4(6Z,9Z,12Z,15Z)); TG(22:5(4Z,7Z,10Z,13Z,16Z)/18:1(9Z)/20:4(8Z,11Z,14Z,17Z)); TG(22:5(4Z,7Z,10Z,13Z,16Z)/18:1(9Z)/20:5(5Z,8Z,11Z,14Z,17Z)); TG(22:5(4Z,7Z,10Z,13Z,16Z)/18:1(9Z)/22:5(7Z,10Z,13Z,16Z,19Z)); TG(22:5(4Z,7Z,10Z,13Z,16Z)/18:1(9Z)/22:6(4Z,7Z,10Z,13Z,16Z,19Z)); TG(22:5(4Z,7Z,10Z,13Z,16Z)/18:1(9Z)/O-18:0); TG(22:5(4Z,7Z,10Z,13Z,16Z)/20:1(11Z)/22:5(4Z,7Z,10Z,13Z,16Z)); TG(22:5(4Z,7Z,10Z,13Z,16Z)/20:1(11Z)/18:3(9Z,12Z,15Z)); TG(22:5(4Z,7Z,10Z,13Z,16Z)/20:1(11Z)/18:4(6Z,9Z,12Z,15Z)); TG(22:5(4Z,7Z,10Z,13Z,16Z)/20:1(11Z)/20:4(8Z,11Z,14Z,17Z)); TG(22:5(4Z,7Z,10Z,13Z,16Z)/20:1(11Z)/20:5(5Z,8Z,11Z,14Z,17Z)); TG(22:5(4Z,7Z,10Z,13Z,16Z)/20:1(11Z)/22:5(7Z,10Z,13Z,16Z,19Z)); TG(22:5(4Z,7Z,10Z,13Z,16Z)/20:1(11Z)/22:6(4Z,7Z,10Z,13Z,16Z,19Z)); TG(22:5(4Z,7Z,10Z,13Z,16Z)/20:1(11Z)/O-18:0); TG(22:5(4Z,7Z,10Z,13Z,16Z)/20:3(5Z,8Z,11Z)/22:5(4Z,7Z,10Z,13Z,16Z)); TG(22:5(4Z,7Z,10Z,13Z,16Z)/20:3(5Z,8Z,11Z)/18:3(9Z,12Z,15Z)); TG(22:5(4Z,7Z,10Z,13Z,16Z)/20:3(5Z,8Z,11Z)/18:4(6Z,9Z,12Z,15Z)); TG(22:5(4Z,7Z,10Z,13Z,16Z)/20:3(5Z,8Z,11Z)/20:4(8Z,11Z,14Z,17Z)); TG(22:5(4Z,7Z,10Z,13Z,16Z)/20:3(5Z,8Z,11Z)/20:5(5Z,8Z,11Z,14Z,17Z)); TG(22:5(4Z,7Z,10Z,13Z,16Z)/20:3(5Z,8Z,11Z)/22:5(7Z,10Z,13Z,16Z,19Z)); TG(22:5(4Z,7Z,10Z,13Z,16Z)/20:3(5Z,8Z,11Z)/22:6(4Z,7Z,10Z,13Z,16Z,19Z)); TG(22:5(4Z,7Z,10Z,13Z,16Z)/20:3(5Z,8Z,11Z)/O-18:0); TG(22:5(4Z,7Z,10Z,13Z,16Z)/22:1(13Z)/22:5(4Z,7Z,10Z,13Z,16Z)); TG(22:5(4Z,7Z,10Z,13Z,16Z)/22:1(13Z)/18:3(9Z,12Z,15Z)); TG(22:5(4Z,7Z,10Z,13Z,16Z)/22:1(13Z)/18:4(6Z,9Z,12Z,15Z)); TG(22:5(4Z,7Z,10Z,13Z,16Z)/22:1(13Z)/20:4(8Z,11Z,14Z,17Z)); TG(22:5(4Z,7Z,10Z,13Z,16Z)/22:1(13Z)/20:5(5Z,8Z,11Z,14Z,17Z)); TG(22:5(4Z,7Z,10Z,13Z,16Z)/22:1(13Z)/22:5(7Z,10Z,13Z,16Z,19Z)); TG(22:5(4Z,7Z,10Z,13Z,16Z)/22:1(13Z)/22:6(4Z,7Z,10Z,13Z,16Z,19Z)); TG(22:5(4Z,7Z,10Z,13Z,16Z)/22:1(13Z)/O-18:0); TG(22:5(4Z,7Z,10Z,13Z,16Z)/24:1(15Z)/22:5(4Z,7Z,10Z,13Z,16Z)); TG(22:5(4Z,7Z,10Z,13Z,16Z)/24:1(15Z)/18:3(9Z,12Z,15Z)); TG(22:5(4Z,7Z,10Z,13Z,16Z)/24:1(15Z)/18:4(6Z,9Z,12Z,15Z)); TG(22:5(4Z,7Z,10Z,13Z,16Z)/24:1(15Z)/20:4(8Z,11Z,14Z,17Z)); TG(22:5(4Z,7Z,10Z,13Z,16Z)/24:1(15Z)/20:5(5Z,8Z,11Z,14Z,17Z)); TG(22:5(4Z,7Z,10Z,13Z,16Z)/24:1(15Z)/22:5(7Z,10Z,13Z,16Z,19Z)); TG(22:5(4Z,7Z,10Z,13Z,16Z)/24:1(15Z)/22:6(4Z,7Z,10Z,13Z,16Z,19Z)); TG(22:5(4Z,7Z,10Z,13Z,16Z)/24:1(15Z)/O-18:0); TG(22:5(4Z,7Z,10Z,13Z,16Z)/18:2(9Z,12Z)/22:5(4Z,7Z,10Z,13Z,16Z)); TG(22:5(4Z,7Z,10Z,13Z,16Z)/18:2(9Z,12Z)/18:3(9Z,12Z,15Z)); TG(22:5(4Z,7Z,10Z,13Z,16Z)/18:2(9Z,12Z)/18:4(6Z,9Z,12Z,15Z)); TG(22:5(4Z,7Z,10Z,13Z,16Z)/18:2(9Z,12Z)/20:4(8Z,11Z,14Z,17Z)); TG(22:5(4Z,7Z,10Z,13Z,16Z)/18:2(9Z,12Z)/20:5(5Z,8Z,11Z,14Z,17Z)); TG(22:5(4Z,7Z,10Z,13Z,16Z)/18:2(9Z,12Z)/22:5(7Z,10Z,13Z,16Z,19Z)); TG(22:5(4Z,7Z,10Z,13Z,16Z)/18:2(9Z,12Z)/22:6(4Z,7Z,10Z,13Z,16Z,19Z)); TG(22:5(4Z,7Z,10Z,13Z,16Z)/18:2(9Z,12Z)/O-18:0); TG(22:5(4Z,7Z,10Z,13Z,16Z)/18:3(6Z,9Z,12Z)/22:5(4Z,7Z,10Z,13Z,16Z)); TG(22:5(4Z,7Z,10Z,13Z,16Z)/18:3(6Z,9Z,12Z)/18:3(9Z,12Z,15Z)); TG(22:5(4Z,7Z,10Z,13Z,16Z)/18:3(6Z,9Z,12Z)/18:4(6Z,9Z,12Z,15Z)); TG(22:5(4Z,7Z,10Z,13Z,16Z)/18:3(6Z,9Z,12Z)/20:4(8Z,11Z,14Z,17Z)); TG(22:5(4Z,7Z,10Z,13Z,16Z)/18:3(6Z,9Z,12Z)/20:5(5Z,8Z,11Z,14Z,17Z)); TG(22:5(4Z,7Z,10Z,13Z,16Z)/18:3(6Z,9Z,12Z)/22:5(7Z,10Z,13Z,16Z,19Z)); TG(22:5(4Z,7Z,10Z,13Z,16Z)/18:3(6Z,9Z,12Z)/22:6(4Z,7Z,10Z,13Z,16Z,19Z)); TG(22:5(4Z,7Z,10Z,13Z,16Z)/18:3(6Z,9Z,12Z)/O-18:0); TG(22:5(4Z,7Z,10Z,13Z,16Z)/20:2n6/22:5(4Z,7Z,10Z,13Z,16Z)); TG(22:5(4Z,7Z,10Z,13Z,16Z)/20:2n6/18:3(9Z,12Z,15Z)); TG(22:5(4Z,7Z,10Z,13Z,16Z)/20:2n6/18:4(6Z,9Z,12Z,15Z)); TG(22:5(4Z,7Z,10Z,13Z,16Z)/20:2n6/20:4(8Z,11Z,14Z,17Z)); TG(22:5(4Z,7Z,10Z,13Z,16Z)/20:2n6/20:5(5Z,8Z,11Z,14Z,17Z)); TG(22:5(4Z,7Z,10Z,13Z,16Z)/20:2n6/22:5(7Z,10Z,13Z,16Z,19Z)); TG(22:5(4Z,7Z,10Z,13Z,16Z)/20:2n6/22:6(4Z,7Z,10Z,13Z,16Z,19Z)); TG(22:5(4Z,7Z,10Z,13Z,16Z)/20:2n6/O-18:0); TG(22:5(4Z,7Z,10Z,13Z,16Z)/20:3n6/22:5(4Z,7Z,10Z,13Z,16Z)); TG(22:5(4Z,7Z,10Z,13Z,16Z)/20:3n6/18:3(9Z,12Z,15Z)); TG(22:5(4Z,7Z,10Z,13Z,16Z)/20:3n6/18:4(6Z,9Z,12Z,15Z)); TG(22:5(4Z,7Z,10Z,13Z,16Z)/20:3n6/20:4(8Z,11Z,14Z,17Z)); TG(22:5(4Z,7Z,10Z,13Z,16Z)/20:3n6/20:5(5Z,8Z,11Z,14Z,17Z)); TG(22:5(4Z,7Z,10Z,13Z,16Z)/20:3n6/22:5(7Z,10Z,13Z,16Z,19Z)); TG(22:5(4Z,7Z,10Z,13Z,16Z)/20:3n6/22:6(4Z,7Z,10Z,13Z,16Z,19Z)); TG(22:5(4Z,7Z,10Z,13Z,16Z)/20:3n6/O-18:0); TG(22:5(4Z,7Z,10Z,13Z,16Z)/20:4(5Z,8Z,11Z,14Z)/22:5(4Z,7Z,10Z,13Z,16Z)); TG(22:5(4Z,7Z,10Z,13Z,16Z)/20:4(5Z,8Z,11Z,14Z)/18:3(9Z,12Z,15Z)); TG(22:5(4Z,7Z,10Z,13Z,16Z)/20:4(5Z,8Z,11Z,14Z)/18:4(6Z,9Z,12Z,15Z)); TG(22:5(4Z,7Z,10Z,13Z,16Z)/20:4(5Z,8Z,11Z,14Z)/20:4(8Z,11Z,14Z,17Z)); TG(22:5(4Z,7Z,10Z,13Z,16Z)/20:4(5Z,8Z,11Z,14Z)/20:5(5Z,8Z,11Z,14Z,17Z)); TG(22:5(4Z,7Z,10Z,13Z,16Z)/20:4(5Z,8Z,11Z,14Z)/22:5(7Z,10Z,13Z,16Z,19Z)); TG(22:5(4Z,7Z,10Z,13Z,16Z)/20:4(5Z,8Z,11Z,14Z)/22:6(4Z,7Z,10Z,13Z,16Z,19Z)); TG(22:5(4Z,7Z,10Z,13Z,16Z)/20:4(5Z,8Z,11Z,14Z)/O-18:0); TG(22:5(4Z,7Z,10Z,13Z,16Z)/22:2(13Z,16Z)/22:5(4Z,7Z,10Z,13Z,16Z)); TG(22:5(4Z,7Z,10Z,13Z,16Z)/22:2(13Z,16Z)/18:3(9Z,12Z,15Z)); TG(22:5(4Z,7Z,10Z,13Z,16Z)/22:2(13Z,16Z)/18:4(6Z,9Z,12Z,15Z)); TG(22:5(4Z,7Z,10Z,13Z,16Z)/22:2(13Z,16Z)/20:4(8Z,11Z,14Z,17Z)); TG(22:5(4Z,7Z,10Z,13Z,16Z)/22:2(13Z,16Z)/20:5(5Z,8Z,11Z,14Z,17Z)); TG(22:5(4Z,7Z,10Z,13Z,16Z)/22:2(13Z,16Z)/22:5(7Z,10Z,13Z,16Z,19Z)); TG(22:5(4Z,7Z,10Z,13Z,16Z)/22:2(13Z,16Z)/22:6(4Z,7Z,10Z,13Z,16Z,19Z)); TG(22:5(4Z,7Z,10Z,13Z,16Z)/22:2(13Z,16Z)/O-18:0); TG(22:5(4Z,7Z,10Z,13Z,16Z)/22:4(7Z,10Z,13Z,16Z)/22:5(4Z,7Z,10Z,13Z,16Z)); TG(22:5(4Z,7Z,10Z,13Z,16Z)/22:4(7Z,10Z,13Z,16Z)/18:3(9Z,12Z,15Z)); TG(22:5(4Z,7Z,10Z,13Z,16Z)/22:4(7Z,10Z,13Z,16Z)/18:4(6Z,9Z,12Z,15Z)); TG(22:5(4Z,7Z,10Z,13Z,16Z)/22:4(7Z,10Z,13Z,16Z)/20:4(8Z,11Z,14Z,17Z)); TG(22:5(4Z,7Z,10Z,13Z,16Z)/22:4(7Z,10Z,13Z,16Z)/20:5(5Z,8Z,11Z,14Z,17Z)); TG(22:5(4Z,7Z,10Z,13Z,16Z)/22:4(7Z,10Z,13Z,16Z)/22:5(7Z,10Z,13Z,16Z,19Z)); TG(22:5(4Z,7Z,10Z,13Z,16Z)/22:4(7Z,10Z,13Z,16Z)/22:6(4Z,7Z,10Z,13Z,16Z,19Z)); TG(22:5(4Z,7Z,10Z,13Z,16Z)/22:4(7Z,10Z,13Z,16Z)/O-18:0); TG(22:5(4Z,7Z,10Z,13Z,16Z)/22:5(4Z,7Z,10Z,13Z,16Z)/22:5(4Z,7Z,10Z,13Z,16Z)); TG(22:5(4Z,7Z,10Z,13Z,16Z)/22:5(4Z,7Z,10Z,13Z,16Z)/18:3(9Z,12Z,15Z)); TG(22:5(4Z,7Z,10Z,13Z,16Z)/22:5(4Z,7Z,10Z,13Z,16Z)/18:4(6Z,9Z,12Z,15Z)); TG(22:5(4Z,7Z,10Z,13Z,16Z)/22:5(4Z,7Z,10Z,13Z,16Z)/20:4(8Z,11Z,14Z,17Z)); TG(22:5(4Z,7Z,10Z,13Z,16Z)/22:5(4Z,7Z,10Z,13Z,16Z)/20:5(5Z,8Z,11Z,14Z,17Z)); TG(22:5(4Z,7Z,10Z,13Z,16Z)/22:5(4Z,7Z,10Z,13Z,16Z)/22:5(7Z,10Z,13Z,16Z,19Z)); TG(22:5(4Z,7Z,10Z,13Z,16Z)/22:5(4Z,7Z,10Z,13Z,16Z)/22:6(4Z,7Z,10Z,13Z,16Z,19Z)); TG(22:5(4Z,7Z,10Z,13Z,16Z)/22:5(4Z,7Z,10Z,13Z,16Z)/O-18:0); TG(22:5(4Z,7Z,10Z,13Z,16Z)/18:3(9Z,12Z,15Z)/22:5(4Z,7Z,10Z,13Z,16Z)); TG(22:5(4Z,7Z,10Z,13Z,16Z)/18:3(9Z,12Z,15Z)/18:3(9Z,12Z,15Z)); TG(22:5(4Z,7Z,10Z,13Z,16Z)/18:3(9Z,12Z,15Z)/18:4(6Z,9Z,12Z,15Z)); TG(22:5(4Z,7Z,10Z,13Z,16Z)/18:3(9Z,12Z,15Z)/20:4(8Z,11Z,14Z,17Z)); TG(22:5(4Z,7Z,10Z,13Z,16Z)/18:3(9Z,12Z,15Z)/20:5(5Z,8Z,11Z,14Z,17Z)); TG(22:5(4Z,7Z,10Z,13Z,16Z)/18:3(9Z,12Z,15Z)/22:5(7Z,10Z,13Z,16Z,19Z)); TG(22:5(4Z,7Z,10Z,13Z,16Z)/18:3(9Z,12Z,15Z)/22:6(4Z,7Z,10Z,13Z,16Z,19Z)); TG(22:5(4Z,7Z,10Z,13Z,16Z)/18:3(9Z,12Z,15Z)/O-18:0); TG(22:5(4Z,7Z,10Z,13Z,16Z)/18:4(6Z,9Z,12Z,15Z)/22:5(4Z,7Z,10Z,13Z,16Z)); TG(22:5(4Z,7Z,10Z,13Z,16Z)/18:4(6Z,9Z,12Z,15Z)/18:3(9Z,12Z,15Z)); TG(22:5(4Z,7Z,10Z,13Z,16Z)/18:4(6Z,9Z,12Z,15Z)/18:4(6Z,9Z,12Z,15Z)); TG(22:5(4Z,7Z,10Z,13Z,16Z)/18:4(6Z,9Z,12Z,15Z)/20:4(8Z,11Z,14Z,17Z)); TG(22:5(4Z,7Z,10Z,13Z,16Z)/18:4(6Z,9Z,12Z,15Z)/20:5(5Z,8Z,11Z,14Z,17Z)); TG(22:5(4Z,7Z,10Z,13Z,16Z)/18:4(6Z,9Z,12Z,15Z)/22:5(7Z,10Z,13Z,16Z,19Z)); TG(22:5(4Z,7Z,10Z,13Z,16Z)/18:4(6Z,9Z,12Z,15Z)/22:6(4Z,7Z,10Z,13Z,16Z,19Z)); TG(22:5(4Z,7Z,10Z,13Z,16Z)/18:4(6Z,9Z,12Z,15Z)/O-18:0); TG(22:5(4Z,7Z,10Z,13Z,16Z)/20:4(8Z,11Z,14Z,17Z)/22:5(4Z,7Z,10Z,13Z,16Z)); TG(22:5(4Z,7Z,10Z,13Z,16Z)/20:4(8Z,11Z,14Z,17Z)/18:3(9Z,12Z,15Z)); TG(22:5(4Z,7Z,10Z,13Z,16Z)/20:4(8Z,11Z,14Z,17Z)/18:4(6Z,9Z,12Z,15Z)); TG(22:5(4Z,7Z,10Z,13Z,16Z)/20:4(8Z,11Z,14Z,17Z)/20:4(8Z,11Z,14Z,17Z)); TG(22:5(4Z,7Z,10Z,13Z,16Z)/20:4(8Z,11Z,14Z,17Z)/20:5(5Z,8Z,11Z,14Z,17Z)); TG(22:5(4Z,7Z,10Z,13Z,16Z)/20:4(8Z,11Z,14Z,17Z)/22:5(7Z,10Z,13Z,16Z,19Z)); TG(22:5(4Z,7Z,10Z,13Z,16Z)/20:4(8Z,11Z,14Z,17Z)/22:6(4Z,7Z,10Z,13Z,16Z,19Z)); TG(22:5(4Z,7Z,10Z,13Z,16Z)/20:4(8Z,11Z,14Z,17Z)/O-18:0); TG(22:5(4Z,7Z,10Z,13Z,16Z)/20:5(5Z,8Z,11Z,14Z,17Z)/22:5(4Z,7Z,10Z,13Z,16Z)); TG(22:5(4Z,7Z,10Z,13Z,16Z)/20:5(5Z,8Z,11Z,14Z,17Z)/18:3(9Z,12Z,15Z)); TG(22:5(4Z,7Z,10Z,13Z,16Z)/20:5(5Z,8Z,11Z,14Z,17Z)/18:4(6Z,9Z,12Z,15Z)); TG(22:5(4Z,7Z,10Z,13Z,16Z)/20:5(5Z,8Z,11Z,14Z,17Z)/20:4(8Z,11Z,14Z,17Z)); TG(22:5(4Z,7Z,10Z,13Z,16Z)/20:5(5Z,8Z,11Z,14Z,17Z)/20:5(5Z,8Z,11Z,14Z,17Z)); TG(22:5(4Z,7Z,10Z,13Z,16Z)/20:5(5Z,8Z,11Z,14Z,17Z)/22:5(7Z,10Z,13Z,16Z,19Z)); TG(22:5(4Z,7Z,10Z,13Z,16Z)/20:5(5Z,8Z,11Z,14Z,17Z)/22:6(4Z,7Z,10Z,13Z,16Z,19Z)); TG(22:5(4Z,7Z,10Z,13Z,16Z)/20:5(5Z,8Z,11Z,14Z,17Z)/O-18:0); TG(22:5(4Z,7Z,10Z,13Z,16Z)/22:5(7Z,10Z,13Z,16Z,19Z)/22:5(4Z,7Z,10Z,13Z,16Z)); TG(22:5(4Z,7Z,10Z,13Z,16Z)/22:5(7Z,10Z,13Z,16Z,19Z)/18:3(9Z,12Z,15Z)); TG(22:5(4Z,7Z,10Z,13Z,16Z)/22:5(7Z,10Z,13Z,16Z,19Z)/18:4(6Z,9Z,12Z,15Z)); TG(22:5(4Z,7Z,10Z,13Z,16Z)/22:5(7Z,10Z,13Z,16Z,19Z)/20:4(8Z,11Z,14Z,17Z)); TG(22:5(4Z,7Z,10Z,13Z,16Z)/22:5(7Z,10Z,13Z,16Z,19Z)/20:5(5Z,8Z,11Z,14Z,17Z)); TG(22:5(4Z,7Z,10Z,13Z,16Z)/22:5(7Z,10Z,13Z,16Z,19Z)/22:5(7Z,10Z,13Z,16Z,19Z)); TG(22:5(4Z,7Z,10Z,13Z,16Z)/22:5(7Z,10Z,13Z,16Z,19Z)/22:6(4Z,7Z,10Z,13Z,16Z,19Z)); TG(22:5(4Z,7Z,10Z,13Z,16Z)/22:5(7Z,10Z,13Z,16Z,19Z)/O-18:0); TG(22:5(4Z,7Z,10Z,13Z,16Z)/22:6(4Z,7Z,10Z,13Z,16Z,19Z)/22:5(4Z,7Z,10Z,13Z,16Z)); TG(22:5(4Z,7Z,10Z,13Z,16Z)/22:6(4Z,7Z,10Z,13Z,16Z,19Z)/18:3(9Z,12Z,15Z)); TG(22:5(4Z,7Z,10Z,13Z,16Z)/22:6(4Z,7Z,10Z,13Z,16Z,19Z)/18:4(6Z,9Z,12Z,15Z)); TG(22:5(4Z,7Z,10Z,13Z,16Z)/22:6(4Z,7Z,10Z,13Z,16Z,19Z)/20:4(8Z,11Z,14Z,17Z)); TG(22:5(4Z,7Z,10Z,13Z,16Z)/22:6(4Z,7Z,10Z,13Z,16Z,19Z)/20:5(5Z,8Z,11Z,14Z,17Z)); TG(22:5(4Z,7Z,10Z,13Z,16Z)/22:6(4Z,7Z,10Z,13Z,16Z,19Z)/22:5(7Z,10Z,13Z,16Z,19Z)); TG(22:5(4Z,7Z,10Z,13Z,16Z)/22:6(4Z,7Z,10Z,13Z,16Z,19Z)/22:6(4Z,7Z,10Z,13Z,16Z,19Z)); TG(22:5(4Z,7Z,10Z,13Z,16Z)/22:6(4Z,7Z,10Z,13Z,16Z,19Z)/O-18:0); TG(22:5(4Z,7Z,10Z,13Z,16Z)/O-18:0/22:5(4Z,7Z,10Z,13Z,16Z)); TG(22:5(4Z,7Z,10Z,13Z,16Z)/O-18:0/18:3(9Z,12Z,15Z)); TG(22:5(4Z,7Z,10Z,13Z,16Z)/O-18:0/18:4(6Z,9Z,12Z,15Z)); TG(22:5(4Z,7Z,10Z,13Z,16Z)/O-18:0/20:4(8Z,11Z,14Z,17Z)); TG(22:5(4Z,7Z,10Z,13Z,16Z)/O-18:0/20:5(5Z,8Z,11Z,14Z,17Z)); TG(22:5(4Z,7Z,10Z,13Z,16Z)/O-18:0/22:5(7Z,10Z,13Z,16Z,19Z)); TG(22:5(4Z,7Z,10Z,13Z,16Z)/O-18:0/22:6(4Z,7Z,10Z,13Z,16Z,19Z)); TG(18:3(9Z,12Z,15Z)/14:0/18:4(6Z,9Z,12Z,15Z)); TG(18:3(9Z,12Z,15Z)/14:0/20:4(8Z,11Z,14Z,17Z)); TG(18:3(9Z,12Z,15Z)/14:0/20:5(5Z,8Z,11Z,14Z,17Z)); TG(18:3(9Z,12Z,15Z)/14:0/22:5(7Z,10Z,13Z,16Z,19Z)); TG(18:3(9Z,12Z,15Z)/14:0/O-18:0); TG(18:3(9Z,12Z,15Z)/15:0/18:3(9Z,12Z,15Z)); TG(18:3(9Z,12Z,15Z)/15:0/18:4(6Z,9Z,12Z,15Z)); TG(18:3(9Z,12Z,15Z)/15:0/20:4(8Z,11Z,14Z,17Z)); TG(18:3(9Z,12Z,15Z)/15:0/20:5(5Z,8Z,11Z,14Z,17Z)); TG(18:3(9Z,12Z,15Z)/15:0/22:5(7Z,10Z,13Z,16Z,19Z)); TG(18:3(9Z,12Z,15Z)/15:0/22:6(4Z,7Z,10Z,13Z,16Z,19Z)); TG(18:3(9Z,12Z,15Z)/15:0/O-18:0); TG(18:3(9Z,12Z,15Z)/16:0/18:4(6Z,9Z,12Z,15Z)); TG(18:3(9Z,12Z,15Z)/16:0/20:4(8Z,11Z,14Z,17Z)); TG(18:3(9Z,12Z,15Z)/16:0/20:5(5Z,8Z,11Z,14Z,17Z)); TG(18:3(9Z,12Z,15Z)/16:0/22:5(7Z,10Z,13Z,16Z,19Z)); TG(18:3(9Z,12Z,15Z)/16:0/O-18:0); TG(18:3(9Z,12Z,15Z)/18:0/18:4(6Z,9Z,12Z,15Z)); TG(18:3(9Z,12Z,15Z)/18:0/20:4(8Z,11Z,14Z,17Z)); TG(18:3(9Z,12Z,15Z)/18:0/20:5(5Z,8Z,11Z,14Z,17Z)); TG(18:3(9Z,12Z,15Z)/18:0/22:5(7Z,10Z,13Z,16Z,19Z)); TG(18:3(9Z,12Z,15Z)/18:0/22:6(4Z,7Z,10Z,13Z,16Z,19Z)); TG(18:3(9Z,12Z,15Z)/18:0/O-18:0); TG(18:3(9Z,12Z,15Z)/20:0/18:3(9Z,12Z,15Z)); TG(18:3(9Z,12Z,15Z)/20:0/18:4(6Z,9Z,12Z,15Z)); TG(18:3(9Z,12Z,15Z)/20:0/20:4(8Z,11Z,14Z,17Z)); TG(18:3(9Z,12Z,15Z)/20:0/20:5(5Z,8Z,11Z,14Z,17Z)); TG(18:3(9Z,12Z,15Z)/20:0/22:5(7Z,10Z,13Z,16Z,19Z)); TG(18:3(9Z,12Z,15Z)/20:0/22:6(4Z,7Z,10Z,13Z,16Z,19Z)); TG(18:3(9Z,12Z,15Z)/20:0/O-18:0); TG(18:3(9Z,12Z,15Z)/22:0/18:3(9Z,12Z,15Z)); TG(18:3(9Z,12Z,15Z)/22:0/18:4(6Z,9Z,12Z,15Z)); TG(18:3(9Z,12Z,15Z)/22:0/20:4(8Z,11Z,14Z,17Z)); TG(18:3(9Z,12Z,15Z)/22:0/20:5(5Z,8Z,11Z,14Z,17Z)); TG(18:3(9Z,12Z,15Z)/22:0/22:5(7Z,10Z,13Z,16Z,19Z)); TG(18:3(9Z,12Z,15Z)/22:0/22:6(4Z,7Z,10Z,13Z,16Z,19Z)); TG(18:3(9Z,12Z,15Z)/22:0/O-18:0); TG(18:3(9Z,12Z,15Z)/24:0/18:3(9Z,12Z,15Z)); TG(18:3(9Z,12Z,15Z)/24:0/18:4(6Z,9Z,12Z,15Z)); TG(18:3(9Z,12Z,15Z)/24:0/20:4(8Z,11Z,14Z,17Z)); TG(18:3(9Z,12Z,15Z)/24:0/20:5(5Z,8Z,11Z,14Z,17Z)); TG(18:3(9Z,12Z,15Z)/24:0/22:5(7Z,10Z,13Z,16Z,19Z)); TG(18:3(9Z,12Z,15Z)/24:0/22:6(4Z,7Z,10Z,13Z,16Z,19Z)); TG(18:3(9Z,12Z,15Z)/24:0/O-18:0); TG(18:3(9Z,12Z,15Z)/14:1(9Z)/18:3(9Z,12Z,15Z)); TG(18:3(9Z,12Z,15Z)/14:1(9Z)/18:4(6Z,9Z,12Z,15Z)); TG(18:3(9Z,12Z,15Z)/14:1(9Z)/20:4(8Z,11Z,14Z,17Z)); TG(18:3(9Z,12Z,15Z)/14:1(9Z)/20:5(5Z,8Z,11Z,14Z,17Z)); TG(18:3(9Z,12Z,15Z)/14:1(9Z)/22:5(7Z,10Z,13Z,16Z,19Z)); TG(18:3(9Z,12Z,15Z)/14:1(9Z)/22:6(4Z,7Z,10Z,13Z,16Z,19Z)); TG(18:3(9Z,12Z,15Z)/14:1(9Z)/O-18:0); TG(18:3(9Z,12Z,15Z)/16:1(9Z)/18:3(9Z,12Z,15Z)); TG(18:3(9Z,12Z,15Z)/16:1(9Z)/18:4(6Z,9Z,12Z,15Z)); TG(18:3(9Z,12Z,15Z)/16:1(9Z)/20:4(8Z,11Z,14Z,17Z)); TG(18:3(9Z,12Z,15Z)/16:1(9Z)/20:5(5Z,8Z,11Z,14Z,17Z)); TG(18:3(9Z,12Z,15Z)/16:1(9Z)/22:5(7Z,10Z,13Z,16Z,19Z)); TG(18:3(9Z,12Z,15Z)/16:1(9Z)/22:6(4Z,7Z,10Z,13Z,16Z,19Z)); TG(18:3(9Z,12Z,15Z)/16:1(9Z)/O-18:0); TG(18:3(9Z,12Z,15Z)/18:1(11Z)/18:4(6Z,9Z,12Z,15Z)); TG(18:3(9Z,12Z,15Z)/18:1(11Z)/20:4(8Z,11Z,14Z,17Z)); TG(18:3(9Z,12Z,15Z)/18:1(11Z)/20:5(5Z,8Z,11Z,14Z,17Z)); TG(18:3(9Z,12Z,15Z)/18:1(11Z)/22:5(7Z,10Z,13Z,16Z,19Z)); TG(18:3(9Z,12Z,15Z)/18:1(11Z)/22:6(4Z,7Z,10Z,13Z,16Z,19Z)); TG(18:3(9Z,12Z,15Z)/18:1(11Z)/O-18:0); TG(18:3(9Z,12Z,15Z)/18:1(9Z)/18:4(6Z,9Z,12Z,15Z)); TG(18:3(9Z,12Z,15Z)/18:1(9Z)/20:4(8Z,11Z,14Z,17Z)); TG(18:3(9Z,12Z,15Z)/18:1(9Z)/O-18:0); TG(18:3(9Z,12Z,15Z)/20:1(11Z)/18:3(9Z,12Z,15Z)); TG(18:3(9Z,12Z,15Z)/20:1(11Z)/18:4(6Z,9Z,12Z,15Z)); TG(18:3(9Z,12Z,15Z)/20:1(11Z)/20:4(8Z,11Z,14Z,17Z)); TG(18:3(9Z,12Z,15Z)/20:1(11Z)/20:5(5Z,8Z,11Z,14Z,17Z)); TG(18:3(9Z,12Z,15Z)/20:1(11Z)/22:5(7Z,10Z,13Z,16Z,19Z)); TG(18:3(9Z,12Z,15Z)/20:1(11Z)/22:6(4Z,7Z,10Z,13Z,16Z,19Z)); TG(18:3(9Z,12Z,15Z)/20:1(11Z)/O-18:0); TG(18:3(9Z,12Z,15Z)/20:3(5Z,8Z,11Z)/18:3(9Z,12Z,15Z)); TG(18:3(9Z,12Z,15Z)/20:3(5Z,8Z,11Z)/18:4(6Z,9Z,12Z,15Z)); TG(18:3(9Z,12Z,15Z)/20:3(5Z,8Z,11Z)/20:4(8Z,11Z,14Z,17Z)); TG(18:3(9Z,12Z,15Z)/20:3(5Z,8Z,11Z)/20:5(5Z,8Z,11Z,14Z,17Z)); TG(18:3(9Z,12Z,15Z)/20:3(5Z,8Z,11Z)/22:5(7Z,10Z,13Z,16Z,19Z)); TG(18:3(9Z,12Z,15Z)/20:3(5Z,8Z,11Z)/22:6(4Z,7Z,10Z,13Z,16Z,19Z)); TG(18:3(9Z,12Z,15Z)/20:3(5Z,8Z,11Z)/O-18:0); TG(18:3(9Z,12Z,15Z)/22:1(13Z)/18:3(9Z,12Z,15Z)); TG(18:3(9Z,12Z,15Z)/22:1(13Z)/18:4(6Z,9Z,12Z,15Z)); TG(18:3(9Z,12Z,15Z)/22:1(13Z)/20:4(8Z,11Z,14Z,17Z)); TG(18:3(9Z,12Z,15Z)/22:1(13Z)/20:5(5Z,8Z,11Z,14Z,17Z)); TG(18:3(9Z,12Z,15Z)/22:1(13Z)/22:5(7Z,10Z,13Z,16Z,19Z)); TG(18:3(9Z,12Z,15Z)/22:1(13Z)/22:6(4Z,7Z,10Z,13Z,16Z,19Z)); TG(18:3(9Z,12Z,15Z)/22:1(13Z)/O-18:0); TG(18:3(9Z,12Z,15Z)/24:1(15Z)/18:3(9Z,12Z,15Z)); TG(18:3(9Z,12Z,15Z)/24:1(15Z)/18:4(6Z,9Z,12Z,15Z)); TG(18:3(9Z,12Z,15Z)/24:1(15Z)/20:4(8Z,11Z,14Z,17Z)); TG(18:3(9Z,12Z,15Z)/24:1(15Z)/20:5(5Z,8Z,11Z,14Z,17Z)); TG(18:3(9Z,12Z,15Z)/24:1(15Z)/22:5(7Z,10Z,13Z,16Z,19Z)); TG(18:3(9Z,12Z,15Z)/24:1(15Z)/22:6(4Z,7Z,10Z,13Z,16Z,19Z)); TG(18:3(9Z,12Z,15Z)/24:1(15Z)/O-18:0); TG(18:3(9Z,12Z,15Z)/18:2(9Z,12Z)/18:4(6Z,9Z,12Z,15Z)); TG(18:3(9Z,12Z,15Z)/18:2(9Z,12Z)/20:4(8Z,11Z,14Z,17Z)); TG(18:3(9Z,12Z,15Z)/18:2(9Z,12Z)/O-18:0); TG(18:3(9Z,12Z,15Z)/18:3(6Z,9Z,12Z)/18:3(9Z,12Z,15Z)); TG(18:3(9Z,12Z,15Z)/18:3(6Z,9Z,12Z)/18:4(6Z,9Z,12Z,15Z)); TG(18:3(9Z,12Z,15Z)/18:3(6Z,9Z,12Z)/20:4(8Z,11Z,14Z,17Z)); TG(18:3(9Z,12Z,15Z)/18:3(6Z,9Z,12Z)/20:5(5Z,8Z,11Z,14Z,17Z)); TG(18:3(9Z,12Z,15Z)/18:3(6Z,9Z,12Z)/22:5(7Z,10Z,13Z,16Z,19Z)); TG(18:3(9Z,12Z,15Z)/18:3(6Z,9Z,12Z)/22:6(4Z,7Z,10Z,13Z,16Z,19Z)); TG(18:3(9Z,12Z,15Z)/18:3(6Z,9Z,12Z)/O-18:0); TG(18:3(9Z,12Z,15Z)/20:2n6/18:3(9Z,12Z,15Z)); TG(18:3(9Z,12Z,15Z)/20:2n6/18:4(6Z,9Z,12Z,15Z)); TG(18:3(9Z,12Z,15Z)/20:2n6/20:4(8Z,11Z,14Z,17Z)); TG(18:3(9Z,12Z,15Z)/20:2n6/20:5(5Z,8Z,11Z,14Z,17Z)); TG(18:3(9Z,12Z,15Z)/20:2n6/22:5(7Z,10Z,13Z,16Z,19Z)); TG(18:3(9Z,12Z,15Z)/20:2n6/22:6(4Z,7Z,10Z,13Z,16Z,19Z)); TG(18:3(9Z,12Z,15Z)/20:2n6/O-18:0); TG(18:3(9Z,12Z,15Z)/20:3n6/18:3(9Z,12Z,15Z)); TG(18:3(9Z,12Z,15Z)/20:3n6/18:4(6Z,9Z,12Z,15Z)); TG(18:3(9Z,12Z,15Z)/20:3n6/20:4(8Z,11Z,14Z,17Z)); TG(18:3(9Z,12Z,15Z)/20:3n6/20:5(5Z,8Z,11Z,14Z,17Z)); TG(18:3(9Z,12Z,15Z)/20:3n6/22:5(7Z,10Z,13Z,16Z,19Z)); TG(18:3(9Z,12Z,15Z)/20:3n6/22:6(4Z,7Z,10Z,13Z,16Z,19Z)); TG(18:3(9Z,12Z,15Z)/20:3n6/O-18:0); TG(18:3(9Z,12Z,15Z)/20:4(5Z,8Z,11Z,14Z)/18:4(6Z,9Z,12Z,15Z)); TG(18:3(9Z,12Z,15Z)/20:4(5Z,8Z,11Z,14Z)/20:4(8Z,11Z,14Z,17Z)); TG(18:3(9Z,12Z,15Z)/20:4(5Z,8Z,11Z,14Z)/O-18:0); TG(18:3(9Z,12Z,15Z)/22:2(13Z,16Z)/18:3(9Z,12Z,15Z)); TG(18:3(9Z,12Z,15Z)/22:2(13Z,16Z)/18:4(6Z,9Z,12Z,15Z)); TG(18:3(9Z,12Z,15Z)/22:2(13Z,16Z)/20:4(8Z,11Z,14Z,17Z)); TG(18:3(9Z,12Z,15Z)/22:2(13Z,16Z)/20:5(5Z,8Z,11Z,14Z,17Z)); TG(18:3(9Z,12Z,15Z)/22:2(13Z,16Z)/22:5(7Z,10Z,13Z,16Z,19Z)); TG(18:3(9Z,12Z,15Z)/22:2(13Z,16Z)/22:6(4Z,7Z,10Z,13Z,16Z,19Z)); TG(18:3(9Z,12Z,15Z)/22:2(13Z,16Z)/O-18:0); TG(18:3(9Z,12Z,15Z)/22:4(7Z,10Z,13Z,16Z)/18:3(9Z,12Z,15Z)); TG(18:3(9Z,12Z,15Z)/22:4(7Z,10Z,13Z,16Z)/18:4(6Z,9Z,12Z,15Z)); TG(18:3(9Z,12Z,15Z)/22:4(7Z,10Z,13Z,16Z)/20:4(8Z,11Z,14Z,17Z)); TG(18:3(9Z,12Z,15Z)/22:4(7Z,10Z,13Z,16Z)/20:5(5Z,8Z,11Z,14Z,17Z)); TG(18:3(9Z,12Z,15Z)/22:4(7Z,10Z,13Z,16Z)/22:5(7Z,10Z,13Z,16Z,19Z)); TG(18:3(9Z,12Z,15Z)/22:4(7Z,10Z,13Z,16Z)/22:6(4Z,7Z,10Z,13Z,16Z,19Z)); TG(18:3(9Z,12Z,15Z)/22:4(7Z,10Z,13Z,16Z)/O-18:0); TG(18:3(9Z,12Z,15Z)/22:5(4Z,7Z,10Z,13Z,16Z)/18:3(9Z,12Z,15Z)); TG(18:3(9Z,12Z,15Z)/22:5(4Z,7Z,10Z,13Z,16Z)/18:4(6Z,9Z,12Z,15Z)); TG(18:3(9Z,12Z,15Z)/22:5(4Z,7Z,10Z,13Z,16Z)/20:4(8Z,11Z,14Z,17Z)); TG(18:3(9Z,12Z,15Z)/22:5(4Z,7Z,10Z,13Z,16Z)/20:5(5Z,8Z,11Z,14Z,17Z)); TG(18:3(9Z,12Z,15Z)/22:5(4Z,7Z,10Z,13Z,16Z)/22:5(7Z,10Z,13Z,16Z,19Z)); TG(18:3(9Z,12Z,15Z)/22:5(4Z,7Z,10Z,13Z,16Z)/22:6(4Z,7Z,10Z,13Z,16Z,19Z)); TG(18:3(9Z,12Z,15Z)/22:5(4Z,7Z,10Z,13Z,16Z)/O-18:0); TG(18:3(9Z,12Z,15Z)/18:3(9Z,12Z,15Z)/18:3(9Z,12Z,15Z)); TG(18:3(9Z,12Z,15Z)/18:3(9Z,12Z,15Z)/18:4(6Z,9Z,12Z,15Z)); TG(18:3(9Z,12Z,15Z)/18:3(9Z,12Z,15Z)/20:4(8Z,11Z,14Z,17Z)); TG(18:3(9Z,12Z,15Z)/18:3(9Z,12Z,15Z)/20:5(5Z,8Z,11Z,14Z,17Z)); TG(18:3(9Z,12Z,15Z)/18:3(9Z,12Z,15Z)/O-18:0); TG(18:3(9Z,12Z,15Z)/18:4(6Z,9Z,12Z,15Z)/18:3(9Z,12Z,15Z)); TG(18:3(9Z,12Z,15Z)/18:4(6Z,9Z,12Z,15Z)/18:4(6Z,9Z,12Z,15Z)); TG(18:3(9Z,12Z,15Z)/18:4(6Z,9Z,12Z,15Z)/20:4(8Z,11Z,14Z,17Z)); TG(18:3(9Z,12Z,15Z)/18:4(6Z,9Z,12Z,15Z)/20:5(5Z,8Z,11Z,14Z,17Z)); TG(18:3(9Z,12Z,15Z)/18:4(6Z,9Z,12Z,15Z)/22:5(7Z,10Z,13Z,16Z,19Z)); TG(18:3(9Z,12Z,15Z)/18:4(6Z,9Z,12Z,15Z)/22:6(4Z,7Z,10Z,13Z,16Z,19Z)); TG(18:3(9Z,12Z,15Z)/18:4(6Z,9Z,12Z,15Z)/O-18:0); TG(18:3(9Z,12Z,15Z)/20:4(8Z,11Z,14Z,17Z)/18:3(9Z,12Z,15Z)); TG(18:3(9Z,12Z,15Z)/20:4(8Z,11Z,14Z,17Z)/18:4(6Z,9Z,12Z,15Z)); TG(18:3(9Z,12Z,15Z)/20:4(8Z,11Z,14Z,17Z)/20:4(8Z,11Z,14Z,17Z)); TG(18:3(9Z,12Z,15Z)/20:4(8Z,11Z,14Z,17Z)/20:5(5Z,8Z,11Z,14Z,17Z)); TG(18:3(9Z,12Z,15Z)/20:4(8Z,11Z,14Z,17Z)/22:5(7Z,10Z,13Z,16Z,19Z)); TG(18:3(9Z,12Z,15Z)/20:4(8Z,11Z,14Z,17Z)/22:6(4Z,7Z,10Z,13Z,16Z,19Z)); TG(18:3(9Z,12Z,15Z)/20:4(8Z,11Z,14Z,17Z)/O-18:0); TG(18:3(9Z,12Z,15Z)/20:5(5Z,8Z,11Z,14Z,17Z)/18:3(9Z,12Z,15Z)); TG(18:3(9Z,12Z,15Z)/20:5(5Z,8Z,11Z,14Z,17Z)/18:4(6Z,9Z,12Z,15Z)); TG(18:3(9Z,12Z,15Z)/20:5(5Z,8Z,11Z,14Z,17Z)/20:4(8Z,11Z,14Z,17Z)); TG(18:3(9Z,12Z,15Z)/20:5(5Z,8Z,11Z,14Z,17Z)/20:5(5Z,8Z,11Z,14Z,17Z)); TG(18:3(9Z,12Z,15Z)/20:5(5Z,8Z,11Z,14Z,17Z)/22:5(7Z,10Z,13Z,16Z,19Z)); TG(18:3(9Z,12Z,15Z)/20:5(5Z,8Z,11Z,14Z,17Z)/22:6(4Z,7Z,10Z,13Z,16Z,19Z)); TG(18:3(9Z,12Z,15Z)/20:5(5Z,8Z,11Z,14Z,17Z)/O-18:0); TG(18:3(9Z,12Z,15Z)/22:5(7Z,10Z,13Z,16Z,19Z)/18:3(9Z,12Z,15Z)); TG(18:3(9Z,12Z,15Z)/22:5(7Z,10Z,13Z,16Z,19Z)/18:4(6Z,9Z,12Z,15Z)); TG(18:3(9Z,12Z,15Z)/22:5(7Z,10Z,13Z,16Z,19Z)/20:4(8Z,11Z,14Z,17Z)); TG(18:3(9Z,12Z,15Z)/22:5(7Z,10Z,13Z,16Z,19Z)/20:5(5Z,8Z,11Z,14Z,17Z)); TG(18:3(9Z,12Z,15Z)/22:5(7Z,10Z,13Z,16Z,19Z)/22:5(7Z,10Z,13Z,16Z,19Z)); TG(18:3(9Z,12Z,15Z)/22:5(7Z,10Z,13Z,16Z,19Z)/22:6(4Z,7Z,10Z,13Z,16Z,19Z)); TG(18:3(9Z,12Z,15Z)/22:5(7Z,10Z,13Z,16Z,19Z)/O-18:0); TG(18:3(9Z,12Z,15Z)/22:6(4Z,7Z,10Z,13Z,16Z,19Z)/18:3(9Z,12Z,15Z)); TG(18:3(9Z,12Z,15Z)/22:6(4Z,7Z,10Z,13Z,16Z,19Z)/18:4(6Z,9Z,12Z,15Z)); TG(18:3(9Z,12Z,15Z)/22:6(4Z,7Z,10Z,13Z,16Z,19Z)/20:4(8Z,11Z,14Z,17Z)); TG(18:3(9Z,12Z,15Z)/22:6(4Z,7Z,10Z,13Z,16Z,19Z)/20:5(5Z,8Z,11Z,14Z,17Z)); TG(18:3(9Z,12Z,15Z)/22:6(4Z,7Z,10Z,13Z,16Z,19Z)/22:5(7Z,10Z,13Z,16Z,19Z)); TG(18:3(9Z,12Z,15Z)/22:6(4Z,7Z,10Z,13Z,16Z,19Z)/22:6(4Z,7Z,10Z,13Z,16Z,19Z)); TG(18:3(9Z,12Z,15Z)/22:6(4Z,7Z,10Z,13Z,16Z,19Z)/O-18:0); TG(18:3(9Z,12Z,15Z)/O-18:0/18:3(9Z,12Z,15Z)); TG(18:3(9Z,12Z,15Z)/O-18:0/18:4(6Z,9Z,12Z,15Z)); TG(18:3(9Z,12Z,15Z)/O-18:0/20:4(8Z,11Z,14Z,17Z)); TG(18:3(9Z,12Z,15Z)/O-18:0/20:5(5Z,8Z,11Z,14Z,17Z)); TG(18:3(9Z,12Z,15Z)/O-18:0/22:5(7Z,10Z,13Z,16Z,19Z)); TG(18:3(9Z,12Z,15Z)/O-18:0/22:6(4Z,7Z,10Z,13Z,16Z,19Z)); TG(18:4(6Z,9Z,12Z,15Z)/14:0/18:4(6Z,9Z,12Z,15Z)); TG(18:4(6Z,9Z,12Z,15Z)/14:0/20:4(8Z,11Z,14Z,17Z)); TG(18:4(6Z,9Z,12Z,15Z)/14:0/20:5(5Z,8Z,11Z,14Z,17Z)); TG(18:4(6Z,9Z,12Z,15Z)/14:0/22:5(7Z,10Z,13Z,16Z,19Z)); TG(18:4(6Z,9Z,12Z,15Z)/14:0/22:6(4Z,7Z,10Z,13Z,16Z,19Z)); TG(18:4(6Z,9Z,12Z,15Z)/14:0/O-18:0); TG(18:4(6Z,9Z,12Z,15Z)/15:0/18:4(6Z,9Z,12Z,15Z)); TG(18:4(6Z,9Z,12Z,15Z)/15:0/20:4(8Z,11Z,14Z,17Z)); TG(18:4(6Z,9Z,12Z,15Z)/15:0/20:5(5Z,8Z,11Z,14Z,17Z)); TG(18:4(6Z,9Z,12Z,15Z)/15:0/22:5(7Z,10Z,13Z,16Z,19Z)); TG(18:4(6Z,9Z,12Z,15Z)/15:0/22:6(4Z,7Z,10Z,13Z,16Z,19Z)); TG(18:4(6Z,9Z,12Z,15Z)/15:0/O-18:0); TG(18:4(6Z,9Z,12Z,15Z)/16:0/18:4(6Z,9Z,12Z,15Z)); TG(18:4(6Z,9Z,12Z,15Z)/16:0/20:4(8Z,11Z,14Z,17Z)); TG(18:4(6Z,9Z,12Z,15Z)/16:0/20:5(5Z,8Z,11Z,14Z,17Z)); TG(18:4(6Z,9Z,12Z,15Z)/16:0/22:5(7Z,10Z,13Z,16Z,19Z)); TG(18:4(6Z,9Z,12Z,15Z)/16:0/22:6(4Z,7Z,10Z,13Z,16Z,19Z)); TG(18:4(6Z,9Z,12Z,15Z)/16:0/O-18:0); TG(18:4(6Z,9Z,12Z,15Z)/18:0/18:4(6Z,9Z,12Z,15Z)); TG(18:4(6Z,9Z,12Z,15Z)/18:0/20:4(8Z,11Z,14Z,17Z))